1735.14 (emmamglass/ProbioticsAndWomensHealth): Citrate cycle (TCA cycle)
Organism: Holdemanella biformis
5 reactions and 4 genes.
The model file names no subsystems; reactions are grouped by the subsystem or pathway that their identifiers have in BiGG, VMH, KEGG or MetaCyc, so a group may be only a fragment of its pathway.
Gene identifiers with a prefix, such as fro:AALO17_17010, appear to be sequence matches in KEGG and can belong to other species.

1. Citrate Synthase (rxn34204_c), EC 2.3.3.1, 2.3.3.16, 2.3.3.3
   H2O + Acetyl-CoA + Oxaloacetate → Citrate + CoA + H+  (cytosol)
   Genes: fro:AALO17_17010

2. Aconitate Hydratase (rxn33231_c), EC 4.2.1.3, 4.2.1.4
   Citrate ⇌ H2O + cis-Aconitate  (cytosol)
   Genes: euc:EC1_10620

3. Aconitate Hydratase, Cytoplasmic, Putative / Citrate Hydro-Lyase/Aconitase, Putative (rxn34304_c), EC 4.2.1.3
   cis-Aconitate + H2O ⇌ Isocitrate  (cytosol)
   Genes: euc:EC1_10620

4. Isocitrate dehydrogenase (NAD+) (rxn30141_c), EC 1.1.1.286, 1.1.1.41
   Isocitrate + NAD → NADH + CO2 + 2-Oxoglutarate  (cytosol)
   Genes: meg:DKB62_06595

5. Fumarate Hydratase (rxn33856_c), EC 4.2.1.2
   L-Malate ⇌ H2O + Fumarate  (cytosol)
   Genes: fro:AALO17_08400